Model Exported from COBRA Toolbox (h-escoffier/MetabolicMediaLibrary): Urea cycle
Organism: Homo sapiens
69 reactions and 26 genes.

- H2O + N(2)-Acetyl-L-Ornithine => Acetate + Ornithine in the cytoplasm. Acetylornithine Deacetylase (EC 3.5.1.16), encoded by ACY1. PMID 2006156.
- H2O + N-Acetyl-L-Asparagine <=> Acetate + L-Asparagine in the cytoplasm. Aspartoacylase (EC 3.5.1.15), encoded by ACY3. PMID 10837925, 8252036.
- Glycine + L-Arginine <=> Ornithine + Guanidinoacetic Acid in the cytoplasm. Glycine Amidinotransferase, Cytosolic (EC 2.1.4.1), encoded by GATM. PMID 8547310.
- S-Adenosyl-L-Methionine + Guanidinoacetic Acid <=> H+ + S-Adenosyl-L-Homocysteine + Creatine in the cytoplasm. Guanidinoacetate N-Methyltransferase, Cytosolic (EC 2.1.1.2), encoded by GAMT or GAMT. PMID 2001229.
- ATP + Creatine <=> H+ + ADP + Phosphocreatine in the cytoplasm. ATP Creatine Kinase, Cytosolic (EC 2.7.3.2), encoded by CKB or CKM. PMID 2883200, 3034271. kegg C02305 MJC SAB c
- Phosphocreatine => Orthophosphate + Creatinine in the cytoplasm. Creatinine Synthase, no gene assigned.
- Creatine [cytoplasm] => Creatine [mitochondrion]. Creatine Transport To/from Mitochondria via Diffusion, no gene assigned. PMID 14977199, 3896131.
- ATP + Creatine <=> H+ + ADP + Phosphocreatine in the mitochondrion. ATP Creatine Kinase (EC 2.7.3.2), encoded by CKMT1B or CKMT2 or CKMT1A. PMID 1917943, 2914937. kegg C02305 MJC
- Phosphocreatine [mitochondrion] => Phosphocreatine [cytoplasm]. Phosphocreatine Transport To/from Mitochondria via Diffusion, no gene assigned. PMID 14977199, 3896131.
- H+ + Ornithine => CO2 + Putrescine in the cytoplasm. Ornithine Decarboxylase (EC 4.1.1.17), encoded by ODC1. PMID 2317811. JLR- added proton to balance
- S-Adenosylmethioninamine + Putrescine => H+ + 5-Methylthioadenosine + Spermidine in the cytoplasm. Spermidine Synthase (EC 2.5.1.16), encoded by SRM. PMID 2069720, 8343131.
- S-Adenosylmethioninamine + Spermidine => H+ + Spermine + 5-Methylthioadenosine in the cytoplasm. Spermine Synthase (EC 2.5.1.22), encoded by SMS or SRM. PMID 7546290.
- H2O + Oxygen + Spermine => Hydrogen Peroxide + Ammonium + Spermine Monoaldehyde in the cytoplasm. RE0688 (EC 1.4.3.6), encoded by AOC3. PMID 10047787, 7040832.
- H2O + Oxygen + Spermine Monoaldehyde => Hydrogen Peroxide + Ammonium + Spermine Dialdehyde in the cytoplasm. RE0827 (EC 1.4.3.6), encoded by AOC3. PMID 10047787, 7040832.
- H2O + NAD+ + Spermine Monoaldehyde <=> 2 H+ + NADH + Spermic Acid 1 in the cytoplasm. RE2335, no gene assigned. PMID 10047787, 7040832.
- H2O + Oxygen + Spermidine => Hydrogen Peroxide + Ammonium + Spermidine Monoaldehyde 2 in the cytoplasm. RE0689 (EC 1.4.3.6), encoded by AOC3. PMID 10047787, 7040832.
- H2O + Oxygen + Spermidine Monoaldehyde 2 => Hydrogen Peroxide + Ammonium + Spermidine Dialdehyde in the cytoplasm. RE0690 (EC 1.4.3.6), encoded by AOC3. PMID 10047787, 7040832.
- H2O + NAD+ + Spermidine Monoaldehyde 2 <=> 2 H+ + NADH + Isoputreanine in the cytoplasm. RE2334 (EC 2.3.1.1), no gene assigned. PMID 10047787, 7040832.
- H2O + Oxygen + Spermidine => Hydrogen Peroxide + Ammonium + Spermidine Monoaldehyde 1 in the cytoplasm. RE0828 (EC 1.4.3.6), encoded by AOC3. PMID 10047787, 7040832.
- H2O + NAD+ + Spermidine Monoaldehyde 1 <=> 2 H+ + NADH + Putreanine in the cytoplasm. RE2333 (EC 1.14.99.10), no gene assigned. PMID 10047787, 7040832.
- H2O + Oxygen + Spermidine Monoaldehyde 1 => Hydrogen Peroxide + Ammonium + Spermidine Dialdehyde in the cytoplasm. RE3367 (EC 1.4.3.6), encoded by AOC3. PMID 10047787, 7040832.
- Acetyl Coenzyme A + Spermidine <=> H+ + CoA + N(1)-Acetylspermidine in the cytoplasm. Diamine N-Acetyltransferase (EC 2.3.1.57), no gene assigned. PMID 10978316. IT - fixed proton
- Acetyl Coenzyme A + N(1)-Acetylspermidine <=> H+ + CoA + N1,N8-Diacetylspermidine in the cytoplasm. RE1236, no gene assigned. IT - fixed proton
- H2O + Oxygen + N(1)-Acetylspermidine => Hydrogen Peroxide + Putrescine + Acetamidopropanal in the cytoplasm. N1-acetylspermidine oxidase (EC 1.5.3.11), no gene assigned. PMID 11454677, 9359869.
- Acetyl Coenzyme A + Spermidine <=> H+ + CoA + N(8)-Acetylspermidine in the cytoplasm. RE1235C, no gene assigned. IT - fixed proton
- NAD+ + Spermidine <=> H+ + NADH + Dehydrospermidine in the cytoplasm. Deoxyhypusine Synthase (EC 2.5.1.46), no gene assigned. PMID 9188485.
- Dehydrospermidine <=> Trimethylenediaminium + 1-Pyrroline in the cytoplasm. Deoxyhypusine Synthase (EC 2.5.1.46), no gene assigned. PMID 9188485.
- L-Lysine + Spermidine <=> Trimethylenediaminium + Deoxyhypusine in the cytoplasm. Deoxyhypusine Synthase (EC 2.5.1.46), no gene assigned. PMID 9188485.
- 4-Aminobutanal <=> H2O + 1-Pyrroline in the cytoplasm. RE0691 (EC 2.6.1.82), no gene assigned. PMID 10047787, 7040832.
- H+ + NADPH + N-Acetyl-L-Gamma-Glutamyl Phosphate => NADP+ + Orthophosphate + 2-Acetamido-5-Oxopentanoate in the mitochondrion. N-Acetyl-G-Glutamyl-Phosphate Reductase, Irreversible, Mitochondrial (EC 1.2.1.38), encoded by ALDH18A1.
- H2O + L-Arginine => Urea + Ornithine in the mitochondrion. Arginase, Mitochondrial (EC 3.5.3.1), encoded by ARG2. PMID 9144563.
- Ornithine + Carbamoyl Phosphate => H+ + Orthophosphate + L-Citrulline in the mitochondrion. Ornithine Carbamoyltransferase, Irreversible (EC 2.1.3.3), encoded by OTC. PMID 12538786, 6372096.
- 2-Oxoglutarate + Ornithine <=> L-Glutamate + L-Glutamate 5-Semialdehyde in the mitochondrion. Ornithine Transaminase Reversible, Mitochondrial (EC 2.6.1.13), encoded by OAT. PMID 9514741. kh 1/7/03 SAB m
- H2O + NAD+ + L-Glutamate 5-Semialdehyde <=> 2 H+ + NADH + L-Glutamate in the mitochondrion. L-Glutamate 5-Semialdehyde:NAD+ Oxidoreductase (EC 1.5.1.12), encoded by ALDH4A1. PMID 1286669, 2211729.
- L-Glutamate + Acetyl Coenzyme A => H+ + CoA + N-Acetyl-L-Glutamate in the mitochondrion. N-Acteylglutamate Synthase, Mitochondrial (EC 2.3.1.1), encoded by NAGS. PMID 12459178.
- L-Glutamate + ATP => ADP + L-Glutamate 5-Phosphate in the mitochondrion. Glutamate 5-Kinase, Mitochondrial (EC 2.7.2.11), encoded by ALDH18A1. PMID 10037775.
- H+ + NADPH + L-Glutamate 5-Phosphate => NADP+ + Orthophosphate + L-Glutamate 5-Semialdehyde in the mitochondrion. Glutamate-5-Semialdehyde Dehydrogenase, Mitochondrial (EC 1.2.1.41), encoded by ALDH18A1. PMID 10037775.
- Urea [cytoplasm] <=> Urea [mitochondrion]. Urea Transport via Diffusion, encoded by AQP9. PMID 12096044, 16126913, 9733774.
- FAD + Sarcosine + 5,6,7,8-Tetrahydrofolate => FADH2 + Glycine + 5,10-Methylenetetrahydrofolate in the mitochondrion. Sarcosine Dehydrogenase, Mitochondrial (EC 1.5.99.2), encoded by SARDH. PMID 10444331. SAB EC # is questionable overall reaction is questionable
- H2O + CO2 + 2 ATP + Ammonium => 3 H+ + 2 ADP + Orthophosphate + Carbamoyl Phosphate in the mitochondrion. Carbon-Dioxide:Ammonia Ligase (ADP-Forming, Carbamate-Phosphorylating) (EC 6.3.4.16), encoded by CPS1. PMID 15897806, 175068, 2893372, 3886433, 4347313, 7248316.
- Pyruvate + L-Glutamine => L-Alanine + 2-Oxoglutaramate in the cytoplasm. L-Glutamine:Pyruvate Aminotransferase (EC 2.6.1.15), no gene assigned. PMID 12850267, 1296212, 3003500, 4762917, 4797019, 4822504, 5059882.
- H2O + 2-Oxoglutaramate => Ammonium + 2-Oxoglutarate in the cytoplasm. 2-Oxoglutaramate Amidohydrolase (EC 3.5.1.3), encoded by NIT2. PMID 3003502, 319948, 4436326, 5114531, 894284.
- 2-Oxoglutarate + (S)-2-Aminobutanoate <=> 2-Oxobutanoate + L-Glutamate in the cytoplasm. Alanine Transaminase (EC 2.6.1.2), no gene assigned. PMID 6820415.
- Pyruvate + L-Glutamine => L-Alanine + 2-Oxoglutaramate in the mitochondrion. L-Glutamine:Pyruvate Aminotransferase (EC 2.6.1.15), no gene assigned. PMID 12850267, 1296212, 3003500, 4762917, 4797019, 4822504, 5059882.
- H2O + 2-Oxoglutaramate => 2-Oxoglutarate + Ammonium in the mitochondrion. 2-Oxoglutaramate Amidohydrolase (EC 3.5.1.3), encoded by NIT2. PMID 3003502, 319948, 4436326, 5114531, 894284.
- H2O + Oxygen + Spermine => Ammonium + Hydrogen Peroxide + Spermine Monoaldehyde in the extracellular. RE0688 (EC 1.4.3.6), encoded by AOC1. PMID 10047787, 7040832.
- H2O + Oxygen + Spermine Monoaldehyde => Ammonium + Hydrogen Peroxide + Spermine Dialdehyde in the extracellular. RE0827 (EC 1.4.3.6), encoded by AOC1. PMID 10047787, 7040832.
- Oxygen + H2O + Spermine => Hydrogen Peroxide + Ammonium + Spermine Monoaldehyde in the peroxisome. RE0688 (EC 1.4.3.6), encoded by AOC1. PMID 10047787, 7040832.
- Oxygen + H2O + Spermine Monoaldehyde => Hydrogen Peroxide + Ammonium + Spermine Dialdehyde in the peroxisome. RE0827 (EC 1.4.3.6), encoded by AOC1. PMID 10047787, 7040832.
- H2O + Oxygen + Spermidine => Ammonium + Hydrogen Peroxide + Spermidine Monoaldehyde 2 in the extracellular. RE0689 (EC 1.4.3.6), encoded by AOC1. PMID 10047787, 7040832.
- H2O + Oxygen + Spermidine Monoaldehyde 2 => Ammonium + Hydrogen Peroxide + Spermidine Dialdehyde in the extracellular. RE0690 (EC 1.4.3.6), encoded by AOC1. PMID 10047787, 7040832.
- H2O + Oxygen + Spermidine => Ammonium + Hydrogen Peroxide + Spermidine Monoaldehyde 1 in the extracellular. RE0828 (EC 1.4.3.6), encoded by AOC1. PMID 10047787, 7040832.
- H2O + Oxygen + Spermidine Monoaldehyde 1 => Ammonium + Hydrogen Peroxide + Spermidine Dialdehyde in the extracellular. RE3367 (EC 1.4.3.6), encoded by AOC1. PMID 10047787, 7040832.
- Acetyl Coenzyme A + Spermine <=> H+ + CoA + N(1)-Acetylspermine in the peroxisome. Diamine N-Acetyltransferase (EC 2.3.1.57), no gene assigned. PMID 10978316. IT - fixed proton
- Oxygen + H2O + N(1)-Acetylspermine => Hydrogen Peroxide + Spermidine + Acetamidopropanal in the peroxisome. RE1539 (EC 1.5.3.11), encoded by PAOX. PMID 11454677, 9359869.
- Oxygen + H2O + Spermidine => Hydrogen Peroxide + Ammonium + Spermidine Monoaldehyde 2 in the peroxisome. RE0689 (EC 1.4.3.6), encoded by AOC1. PMID 10047787, 7040832.
- Oxygen + H2O + Spermidine Monoaldehyde 2 => Hydrogen Peroxide + Ammonium + Spermidine Dialdehyde in the peroxisome. RE0690 (EC 1.4.3.6), encoded by AOC1. PMID 10047787, 7040832.
- Oxygen + H2O + Spermidine => Hydrogen Peroxide + Ammonium + Spermidine Monoaldehyde 1 in the peroxisome. RE0828 (EC 1.4.3.6), encoded by AOC1. PMID 10047787, 7040832.
- Oxygen + H2O + Spermidine Monoaldehyde 1 => Hydrogen Peroxide + Ammonium + Spermidine Dialdehyde in the peroxisome. RE3367 (EC 1.4.3.6), encoded by AOC1. PMID 10047787, 7040832.
- Acetyl Coenzyme A + N(1)-Acetylspermine <=> H+ + CoA + N(1),N(12)-Diacetylspermine in the cytoplasm. RE1240 (EC 3.2.1.1), no gene assigned. IT - fixed proton
- H2O + Oxygen + N(1),N(12)-Diacetylspermine => Hydrogen Peroxide + N(1)-Acetylspermidine + Acetamidopropanal in the cytoplasm. RE1538 (EC 1.5.3.11), no gene assigned. PMID 11454677, 9359869.
- Oxygen + H2O + N(1),N(12)-Diacetylspermine => Hydrogen Peroxide + N(1)-Acetylspermidine + Acetamidopropanal in the peroxisome. RE1538 (EC 1.5.3.11), encoded by PAOX. PMID 11454677, 9359869.
- Oxygen + H2O + N(1)-Acetylspermidine => Hydrogen Peroxide + Putrescine + Acetamidopropanal in the peroxisome. RE1537 (EC 1.5.3.11), encoded by PAOX. PMID 11454677, 9359869.
- H2O + Oxygen + N(1)-Acetylspermine => Hydrogen Peroxide + Spermidine + Acetamidopropanal in the cytoplasm. N1-acetylspermine oxidase (EC 1.5.3.11), no gene assigned. PMID 11454677, 9359869.
- Acetyl Coenzyme A + L-Asparagine <=> H+ + CoA + N-Acetyl-L-Asparagine in the mitochondrion. Amino-Acid N-Acetyltransferase (EC 2.3.1.1), encoded by NAGS. PMID 12459178, 12594532.
- Gama-L-Glutamyl-L-Alpha-Aminobutyrate <=> 5-Oxoprolinate + (S)-2-Aminobutanoate in the cytoplasm. Gamma-Glutamylcyclotransferase (EC 2.3.2.4), no gene assigned. PMID 2570694, 6150932.
- Gama-Glutamylglutathione <=> Reduced Glutathione + 5-Oxoprolinate in the cytoplasm. Gamma-Glutamylcyclotransferase (EC 2.3.2.4), no gene assigned. PMID 2570694, 6150932.
- H2O + L-Arginine => Ornithine + Urea in the cytoplasm. Arginase (EC 3.5.3.1), encoded by ARG1 or ARG2. PMID 1008818.
- L-Glutamate 5-Semialdehyde => H2O + H+ + 1-Pyrroline-5-Carboxylate in the cytoplasm. L-Glutamate 5-Semialdehyde Dehydratase (Spontaneous) (EC 2.4.1.38), no gene assigned. PMID 10037775. Needed in L-proline biosynthesis